# Cardiolipin Biosynthesis CL(a-13:0/a-13:0/i-19:0/i-21:0) (SMP0043892, PW044796)

Organism: Homo sapiens
Category: Disease

## Summary
Cardiolipin (CL) is an important component of the inner mitochondrial membrane where it constitutes about 20% of the total lipid composition. It is essential for the optimal function of numerous enzymes that are involved in mitochondrial energy metabolism. (Wikipedia) Cardiolipin biosynthesis occurs mainly in the mitochondria, but there also exists an alternative synthesis route for CDP-diacylglycerol that takes place in the endoplasmic reticulum. This second route may supplement this pathway. All membrane-localized enzymes are coloured dark green in the image. First, dihydroxyacetone phosphate (or glycerone phosphate) from glycolysis is used by the cytosolic enzyme glycerol-3-phosphate dehydrogenase [NAD(+)] to synthesize sn-glycerol 3-phosphate. Second, the mitochondrial outer membrane enzyme glycerol-3-phosphate acyltransferase esterifies an acyl-group to the sn-1 position of sn-glycerol 3-phosphate to form 1-acyl-sn-glycerol 3-phosphate (lysophosphatidic acid or LPA). Third, the enzyme 1-acyl-sn-glycerol-3-phosphate acyltransferase converts LPA into phosphatidic acid (PA or 1,2-diacyl-sn-glycerol 3-phosphate) by esterifying an acyl-group to the sn-2 position of the glycerol backbone. PA is then transferred to the inner mitochondrial membrane to continue cardiolipin synthesis. Fourth, magnesium-dependent phosphatidate cytidylyltransferase catalyzes the conversion of PA into CDP-diacylglycerol. Fifth, CDP-diacylglycerol--glycerol-3-phosphate 3-phosphatidyltransferase synthesizes phosphatidylglycerophosphate (PGP). Sixth, phosphatidylglycerophosphatase and protein-tyrosine phosphatase dephosphorylates PGP to form phosphatidylglycerol (PG). Last, cardiolipin synthase catalyzes the synthesis of cardiolipin by transferring a phosphatidyl group from a second CDP-diacylglycerol to PG. It requires a divalent metal cation cofactor. Newly synthesized cardiolipins undergo remodeling, a process carried out by the enzyme tafazzin. A mutated tafazzin gene disrupts this post-synthetic remodeling and causes Barth syndrome (BTHS), an X-linked human disease (PMID: 16973164). BTHS patients seem to lack acyl specificity and consequently, many potential cardiolipin species can exist (PMID: 16226238).

## Steps
1. NADH + Dihydroxyacetone phosphate + Hydrogen Ion => NAD + Glycerol 3-phosphate; catalyst: Glycerol-3-phosphate dehydrogenase [NAD(+)], cytoplasmic (GPD1)
2. Anteisotridecanoyl-CoA + Glycerol 3-phosphate => Coenzyme A + LPA(a-13:0/0:0); catalyst: Glycerol-3-phosphate acyltransferase 1, mitochondrial (GPAM)
3. Anteisotridecanoyl-CoA + LPA(a-13:0/0:0) => Coenzyme A + PA(a-13:0/a-13:0); catalyst: 1-acyl-sn-glycerol-3-phosphate acyltransferase epsilon (AGPAT5)
4. Cytidine triphosphate + PA(a-13:0/a-13:0) => CDP-DG(a-13:0/a-13:0) + Pyrophosphate; catalyst: Phosphatidate cytidylyltransferase 2 (CDS2); EC 2.7.7.41
5. CDP-DG(a-13:0/a-13:0) + Glycerol 3-phosphate => Cytidine monophosphate + PGP(a-13:0/a-13:0); catalyst: CDP-diacylglycerol--glycerol-3-phosphate 3-phosphatidyltransferase, mitochondrial (PGS1); EC 2.7.8.5
6. Water + PGP(a-13:0/a-13:0) => Phosphate + PG(a-13:0/a-13:0); catalyst: Phosphatidylglycerophosphatase and protein-tyrosine phosphatase 1 (PTPMT1)
7. CDP-DG(i-19:0/i-21:0) + PG(a-13:0/a-13:0) => Cytidine monophosphate + CL(a-13:0/a-13:0/i-19:0/i-21:0); catalyst: Cardiolipin synthase (CRLS1)

## Linked pathways
Glycolysis via Dihydroxyacetone phosphate

## Proteins
Phosphatidate cytidylyltransferase 2 (CDS2, O95674); Cardiolipin synthase (CRLS1, Q9UJA2); CDP-diacylglycerol--glycerol-3-phosphate 3-phosphatidyltransferase, mitochondrial (PGS1, Q32NB8); Glycerol-3-phosphate acyltransferase 1, mitochondrial (GPAM, Q9HCL2); Glycerol-3-phosphate dehydrogenase [NAD(+)], cytoplasmic (GPD1, P21695); Phosphatidylglycerophosphatase and protein-tyrosine phosphatase 1 (PTPMT1, Q8WUK0); 1-acyl-sn-glycerol-3-phosphate acyltransferase epsilon (AGPAT5, Q9NUQ2)

## Metabolites
Anteisotridecanoyl-CoA; CDP-DG(a-13:0/a-13:0); CDP-DG(i-19:0/i-21:0); CL(a-13:0/a-13:0/i-19:0/i-21:0); Coenzyme A; Cytidine monophosphate; Cytidine triphosphate; Dihydroxyacetone phosphate; Glycerol 3-phosphate; Hydrogen Ion; LPA(a-13:0/0:0); NAD; NADH; PA(a-13:0/a-13:0); PG(a-13:0/a-13:0); PGP(a-13:0/a-13:0); Phosphate; Pyrophosphate; Water

## References
PMID 16678169, PMID 21173190, PMID 22409430, PMID 18238778, PMID 16460752, PMID 24549054, PMID 7772607, PMID 14702039, PMID 17974005